AGORA2 Ruminococcaceae nov ERR2221397, a genome-scale metabolic model of Ruminococcaceae nov ERR2221397: subsystems with one or two reactions

- acyl carrier protein + Acetyl-CoA ⇌ Acetyl-ACP + CoA in the cytosol. Acetyl Coenzyme A Acp Transacylase (EC 2.3.1.38), encoded by ERR2221397.contigs.RAST.CDS.1676 and ERR2221397.contigs.RAST.CDS.1681.
- acyl carrier protein + Malonyl-CoA ⇌ CoA + Malonyl-[acyl-carrier protein] in the cytosol. Malonyl Coenzyme A-Acp Transacylase (EC 2.3.1.85), encoded by ERR2221397.contigs.RAST.CDS.1679.
Subsystem: Fatty acid oxidation

- L-cysteinylglycine + H2O → L-cysteine + Glycine in the cytosol. Alanyl Aminopeptidase (Cys-Gly) (EC 3.4.11.1, 3.4.11.2, 3.4.11.23, 3.4.13.-, 3.4.13.18), encoded by ERR2221397.contigs.RAST.CDS.2368 or ERR2221397.contigs.RAST.CDS.391.
- 2 Reduced glutathione + NADP+ ⇌ Oxidized glutathione + H+ + NADPH in the cytosol. glutathione disulfide reductase (EC 1.8.1.7), no gene assigned.
Subsystem: Glutathione metabolism

- Arabinotriose + 2 H2O → 3 L-arabinose in the extracellular space. arabinotriose arabinosidase (EC 3.2.1.55), encoded by ERR2221397.contigs.RAST.CDS.727.
Subsystem: Plant polysaccharide degradation

- L-aspartate + H+ → beta-alanine + CO2 in the cytosol. Aspartate 1-Decarboxylase (EC 4.1.1.11, 4.1.1.15), encoded by ERR2221397.contigs.RAST.CDS.2301.
Subsystem: Beta-alanine metabolism

- Holocarboxylase (biotin covalent bound to Lys residue of apoC) + ATP + Bicarbonate → ADP + Carboxybiotin-carboxyl-carrier protein + H+ + phosphate in the cytosol. biotin-carboxyl-carrier-protein:carbon-dioxide ligase (ADP-forming), encoded by unknown genes and ERR2221397.contigs.RAST.CDS.611 and unknown gene.
Subsystem: Biotin metabolism

- 2-Carboxy-2,5-dihydro-5-oxofuran-2-acetate + H+ → 5-Oxo-4,5-dihydrofuran-2-acetate + CO2 in the cytosol. 4-carboxymuconolactone decarboxylase (EC 4.1.1.44), encoded by ERR2221397.contigs.RAST.CDS.973.
Subsystem: Benzoate degradation

- Coproporphyrinogen III + 2 H+ + O2 → 2 CO2 + 2 H2O + Protoporphyrinogen IX in the cytosol. Coproporphyrinogen Oxidase (O2 Required) (EC 1.3.3.3), encoded by ERR2221397.contigs.RAST.CDS.451.
Subsystem: Heme synthesis

- D-Glucose 1-phosphate + H+ + UTP ⇌ Diphosphate + UDPglucose in the cytosol. UTP-Glucose-1-Phosphate Uridylyltransferase (EC 2.7.7.9), encoded by ERR2221397.contigs.RAST.CDS.2415.
- UDPglucose ⇌ UDP-D-galactose(2-) in the cytosol. UDPglucose 4-Epimerase (EC 5.1.3.2), encoded by ERR2221397.contigs.RAST.CDS.1146.
Subsystem: Galactose metabolism

- ATP + L-glutamate + tRNA (Glu) → AMP + L-Glutamyl-tRNA(Glu) + Diphosphate in the cytosol. Glutamyl-tRNA synthetase (EC 6.1.1.17), encoded by ERR2221397.contigs.RAST.CDS.824.
Subsystem: tRNA Charging

- GTP + H2O → 7,8-dihydroneopterin 3-triphosphate(4-) + Formate + H+ in the cytosol. GTP Cyclohydrolase I (EC 3.5.4.16), encoded by ERR2221397.contigs.RAST.CDS.697.
Subsystem: Tetrahydrobiopterin metabolism

- CO2 + H2O ⇌ H+ + Bicarbonate in the cytosol. Carboxylic Acid Dissociation (EC 4.2.1.1), no gene assigned.
Subsystem: Miscellaneous

- Isopentenyl diphosphate ⇌ Dimethylallyl diphosphate in the cytosol. Isopentenyl-Diphosphate D-Isomerase (EC 5.3.3.2), no gene assigned.
Subsystem: Squalene and cholesterol synthesis

- 2-Methylnaphthalene + Fumarate → Naphthyl-2-methyl-succinic acid in the cytosol. Spore photoproduct lyase (EC 4.1.99.-), encoded by ERR2221397.contigs.RAST.CDS.1065.
Subsystem: Naphthalene degradation

- H+ + Oxaloacetate → CO2 + Pyruvate in the cytosol. Oxaloacetate Decarboxylase (EC 1.1.1.38, 1.1.1.40, 4.1.1.-, 4.1.1.3), encoded by ERR2221397.contigs.RAST.CDS.1648 or ERR2221397.contigs.RAST.CDS.1647.
Subsystem: Unassigned

- 2-phosphonatoglycolate(3-) + H2O → glycolate + phosphate in the cytosol. Phosphoglycolate Phosphatase (EC 3.1.3.18), encoded by ERR2221397.contigs.RAST.CDS.1117.
- L-tartrate → H2O + Oxaloacetate in the cytosol. L(+)-tartrate dehydratase (EC 4.2.1.32), encoded by ERR2221397.contigs.RAST.CDS.1297 or ERR2221397.contigs.RAST.CDS.1156.
Subsystem: Glyoxylate and dicarboxylate metabolism

- H2O + Diphosphate → H+ + 2 phosphate in the cytosol. Inorganic Diphosphatase (EC 3.6.1.1), no gene assigned.
Subsystem: Oxidative phosphorylation

- Isochorismate → Pyruvate + Salicylic acid, o-Hydroxybenzoic acid in the cytosol. Isochorismate pyruvate-lyase (salicylate-forming) (EC 4.1.99.-), encoded by ERR2221397.contigs.RAST.CDS.1065.
Subsystem: Biosynthesis of siderophore group nonribosomal peptides

- 2 H+ + 2 superoxide → Hydrogen peroxide + O2 in the cytosol. Superoxide Dismutase (EC 1.15.1.1), encoded by ERR2221397.contigs.RAST.CDS.1765.
- Hydrogen peroxide + Reduced thioredoxin → 2 H2O + Oxidized thioredoxin in the cytosol. hydrogen peroxide reductase (thioredoxin) (EC 1.11.1.7), encoded by ERR2221397.contigs.RAST.CDS.2175.
Subsystem: ROS detoxification

- H+ + NADPH + Oxidized thioredoxin ⇌ NADP+ + Reduced thioredoxin in the cytosol. Thioredoxin reductase (EC 1.8.1.9), encoded by ERR2221397.contigs.RAST.CDS.2176 or ERR2221397.contigs.RAST.CDS.1064.
Subsystem: Sulfur metabolism

- 2-Oxoglutarate + L-tyrosine ⇌ 3-(4-hydroxyphenyl)pyruvate + L-glutamate in the cytosol. Tyrosine Transaminase (EC 2.6.1.1, 2.6.1.5, 2.6.1.57, 2.6.1.9), encoded by ERR2221397.contigs.RAST.CDS.822.
Subsystem: Tyrosine metabolism